A KEGG organism pathway
Organism: Cyanobacterium sp. DS4 (Prokaryotes > Bacteria > Cyanobacteriota > Cyanobacterium)
Derived from the reference map by orthology, which does not show that the pathway is active here.
Only part of this genome's gene assignments is listed here.

[Genes]
  ffs (Dongsha4_00535): signal recognition particle 4.5S RNA [K01983]
  secA (Dongsha4_06000): preprotein translocase subunit SecA [K03070; EC 7.4.2.8]
  secE (Dongsha4_11815): preprotein translocase subunit SecE [K03073]
  secF (Dongsha4_11140): preprotein translocase subunit SecF [K03074]
  secG (Dongsha4_02515): preprotein translocase subunit SecG [K03075]
  secY (Dongsha4_07385): preprotein translocase subunit SecY [K03076]
  lepB (Dongsha4_05555): signal peptidase I [K03100; EC 3.4.21.89]
  lepB (Dongsha4_13345): signal peptidase I [K03100; EC 3.4.21.89]
  lspA (Dongsha4_08910): signal peptidase II [K03101; EC 3.4.23.36]
  ffh (Dongsha4_14755): signal recognition particle subunit SRP54 [K03106; EC 3.6.5.4]
  ftsY (Dongsha4_08470): fused signal recognition particle receptor [K03110]
  tatA (Dongsha4_17155): twin-arginine translocase TatA/TatE family subunit [K03116]
  tatC (Dongsha4_16030): sec-independent protein translocase protein TatC [K03118]
  yidC (Dongsha4_07705): YidC/Oxa1 family membrane protein insertase [K03217]

The pathway described above: Protein export - Cyanobacterium sp. DS4
KEGG pathway cyd03060
Class: Genetic Information Processing > Folding, sorting and degradation
